Generated from BioCyc Pathway/Genome Database (bernardnguyen/RetSynth): secologanin and strictosidine biosynthesis
Organism: an organism or community that the file does not name
13 reactions and 7 genes.

1. geraniol 8-hydroxylase (RXN-8197), EC 1.14.13.152
   geraniol + oxygen + NADPH + H+ -> (6E)-8-hydroxygeraniol + NADP+ + H2O  (CCO-CYTOSOL)
   Genes: G-9525

2. (6E)-8-hydroxygeraniol:NADP+ oxidoreductase (RXN-9367), EC 1.1.1.-
   (6E)-8-hydroxygeraniol + NADP+ <-> (6E)-8-hydroxygeranial + NADPH + H+  (CCO-CYTOSOL)
   Genes: () or ()

3. (6E)-8-hydroxygeranial:NADP+ oxidoreductase (RXN-9369), EC 1.1.1.-
   (6E)-8-hydroxygeranial + NADP+ -> (6E)-8-oxogeranial + NADPH + H+  (CCO-CYTOSOL)
   Genes: () or (b3011) or (b0493) or (b4269) or (b0325)

4. (6E)-8-oxogeraniol:NADP+ oxidoreductase (RXN-9370), EC 1.1.1.-
   (6E)-8-oxogeranial + NADPH + H+ -> (6E)-8-oxogeraniol + NADP+  (CCO-CYTOSOL)
   Genes: () or (b3011) or (b0493) or (b4269) or (b0325)

5. (6E)-8-hydroxygeraniol:NADP+ oxidoreductase (RXN-9368), EC 1.1.1.-
   (6E)-8-hydroxygeraniol + NADP+ <-> (6E)-8-oxogeraniol + NADPH + H+  (CCO-CYTOSOL)
   Genes: () or ()

6. RXN-9371, EC 1.14.13.-
   (6E)-8-oxogeranial + oxygen + NADPH + H+ -> iridotrial + H2O + NADP+  (CCO-CYTOSOL)

7. RXN-15237, EC 1.14.13.-
   iridotrial + oxygen + NADPH -> 7-deoxyloganetate + H2O + NADP+  (CCO-CYTOSOL)

8. RXN-9372, EC 2.4.1.323
   UDP-alpha-D-glucose + 7-deoxyloganetate -> H+ + 7-deoxyloganate + UDP  (CCO-CYTOSOL)
   Genes: G-17933

9. RXN-9373, EC 2.1.1.-
   7-deoxyloganate + S-adenosyl-L-methionine -> 7-deoxyloganin + S-adenosyl-L-homocysteine  (CCO-CYTOSOL)

10. 1.14.13.74-RXN (_1.14.13.74-RXN)
   7-deoxyloganin + oxygen + NADPH + H+ -> loganin + H2O + NADP+  (CCO-CYTOSOL)

11. 7-deoxyloganate,NADPH:oxygen oxidoreductase (7a-hydroxylating) (RXN-4521), EC 1.14.13.-
   7-deoxyloganate + NADPH + H+ + oxygen -> NADP+ + H2O + loganate  (CCO-CYTOSOL)

12. S-Adenosyl-L-methionine:loganate 11-O-methyltransferase (LOGANATE-O-METHYLTRANSFERASE-RXN), EC 2.1.1.50
   loganate + S-adenosyl-L-methionine -> S-adenosyl-L-homocysteine + loganin  (CCO-CYTOSOL)
   Genes: () or (G-10613)

13. 8-hydroxygeraniol:NADP+ oxidoreductase (RXN-12961), EC 1.1.1.324
   (6E)-8-hydroxygeraniol + 2 NADP+ -> (6E)-8-oxogeranial + 2 NADPH + 2 H+  (CCO-CYTOSOL)